A KEGG organism pathway
Organism: Neorhizobium sp. NCHU2750 (Prokaryotes > Bacteria > Alphaproteobacteria > Neorhizobium) (part 1 of 3)
Derived from the reference map by orthology, which does not show that the pathway is active here.

Reaction sequence 1
1) Pyruvate <=> (S)-2-Acetolactate. (S)-2-Acetolactate + CO2 <=> 2 Pyruvate (R00226, EC 2.2.1.6). Catalysed by acetolactate synthase I/II/III large subunit: ilvI (NCHU2750_20520), iivG (NCHU2750_21650), NCHU2750_30730, NCHU2750_44630, NCHU2750_45420; acetolactate synthase I/III small subunit: ilvH (NCHU2750_20510).
2) (S)-2-Acetolactate <=> 3-Hydroxy-3-methyl-2-oxobutanoic acid (R05071, EC 1.1.1.86). Catalysed by ketol-acid reductoisomerase: ilvC (NCHU2750_18300).
3) 3-Hydroxy-3-methyl-2-oxobutanoic acid <=> (R)-2,3-Dihydroxy-3-methylbutanoate. (R)-2,3-Dihydroxy-3-methylbutanoate + NADP+ <=> 3-Hydroxy-3-methyl-2-oxobutanoic acid + NADPH + H+ (R04440, EC 1.1.1.86). Catalysed by ketol-acid reductoisomerase: ilvC.
- Alternative to steps 2-3: (S)-2-Acetolactate => (R)-2,3-Dihydroxy-3-methylbutanoate. (R)-2,3-Dihydroxy-3-methylbutanoate + NADP+ <=> (S)-2-Acetolactate + NADPH + H+ (R04439, EC 1.1.1.86). Catalysed by ketol-acid reductoisomerase: ilvC.
4) (R)-2,3-Dihydroxy-3-methylbutanoate <=> 3-Methyl-2-oxobutanoic acid. (R)-2,3-Dihydroxy-3-methylbutanoate <=> 3-Methyl-2-oxobutanoic acid + H2O (R04441, EC 4.2.1.9). Catalysed by dihydroxy-acid dehydratase: ilvD (NCHU2750_14050).
5) 3-Methyl-2-oxobutanoic acid <=> L-Valine. L-Valine + 2-Oxoglutarate <=> 3-Methyl-2-oxobutanoic acid + L-Glutamate (R01214, EC 2.6.1.42). Catalysed by branched-chain amino acid aminotransferase: ilvE (NCHU2750_07220), ilvE (NCHU2750_50800).
6) New starting compound: 2-Oxobutanoate <=> (S)-2-Aceto-2-hydroxybutanoate. Pyruvate + 2-Oxobutanoate <=> (S)-2-Aceto-2-hydroxybutanoate + CO2 (R08648, EC 2.2.1.6). Catalysed by acetolactate synthase I/II/III large subunit: ilvI, iivG, NCHU2750_30730, NCHU2750_44630, NCHU2750_45420; acetolactate synthase I/III small subunit: ilvH.
7) (S)-2-Aceto-2-hydroxybutanoate <=> (R)-3-Hydroxy-3-methyl-2-oxopentanoate (R05069, EC 1.1.1.86). Catalysed by ketol-acid reductoisomerase: ilvC.
8) (R)-3-Hydroxy-3-methyl-2-oxopentanoate <=> (R)-2,3-Dihydroxy-3-methylpentanoate. (R)-2,3-Dihydroxy-3-methylpentanoate + NADP+ <=> (R)-3-Hydroxy-3-methyl-2-oxopentanoate + NADPH + H+ (R05068, EC 1.1.1.86). Catalysed by ketol-acid reductoisomerase: ilvC.
9) (R)-2,3-Dihydroxy-3-methylpentanoate <=> (S)-3-Methyl-2-oxopentanoic acid. (R)-2,3-Dihydroxy-3-methylpentanoate <=> (S)-3-Methyl-2-oxopentanoic acid + H2O (R05070, EC 4.2.1.9). Catalysed by dihydroxy-acid dehydratase: ilvD.
10) (S)-3-Methyl-2-oxopentanoic acid <=> L-Isoleucine. L-Isoleucine + 2-Oxoglutarate <=> (S)-3-Methyl-2-oxopentanoic acid + L-Glutamate (R02199, EC 2.6.1.42). Catalysed by branched-chain amino acid aminotransferase: ilvE.

Reaction sequence 2
1) 5-Phospho-alpha-D-ribose 1-diphosphate <=> 1-(5-Phospho-D-ribosyl)-ATP. 1-(5-Phospho-D-ribosyl)-ATP + Diphosphate <=> ATP + 5-Phospho-alpha-D-ribose 1-diphosphate (R01071, EC 2.4.2.17). Catalysed by ATP phosphoribosyltransferase: hisG (NCHU2750_03760); ATP phosphoribosyltransferase regulatory subunit: hisZ (NCHU2750_03750).
2) 1-(5-Phospho-D-ribosyl)-ATP <=> Phosphoribosyl-AMP. 1-(5-Phospho-D-ribosyl)-ATP + H2O <=> Phosphoribosyl-AMP + Diphosphate (R04035, EC 3.6.1.31). Catalysed by phosphoribosyl-ATP pyrophosphohydrolase: hisE (NCHU2750_37620).
3) Phosphoribosyl-AMP <=> 5-(5-Phospho-D-ribosylaminoformimino)-1-(5-phosphoribosyl)-imidazole-4-carboxamide. Phosphoribosyl-AMP + H2O <=> 5-(5-Phospho-D-ribosylaminoformimino)-1-(5-phosphoribosyl)-imidazole-4-carboxamide (R04037, EC 3.5.4.19). Catalysed by phosphoribosyl-AMP cyclohydrolase: hisI (NCHU2750_19240).
4) 5-(5-Phospho-D-ribosylaminoformimino)-1-(5-phosphoribosyl)-imidazole-4-carboxamide <=> N-(5'-Phospho-D-1'-ribulosylformimino)-5-amino-1-(5''-phospho-D-ribosyl)-4-imidazolecarboxamide (R04640, EC 5.3.1.16). Catalysed by phosphoribosylformimino-5-aminoimidazole carboxamide ribotide isomerase: hisA (NCHU2750_37650).
5) N-(5'-Phospho-D-1'-ribulosylformimino)-5-amino-1-(5''-phospho-D-ribosyl)-4-imidazolecarboxamide <=> D-erythro-1-(Imidazol-4-yl)glycerol 3-phosphate. N-(5'-Phospho-D-1'-ribulosylformimino)-5-amino-1-(5''-phospho-D-ribosyl)-4-imidazolecarboxamide + L-Glutamine <=> D-erythro-1-(Imidazol-4-yl)glycerol 3-phosphate + 1-(5'-Phosphoribosyl)-5-amino-4-imidazolecarboxamide + L-Glutamate (R04558, EC 4.3.2.10). Catalysed by imidazole glycerol-phosphate synthase subunit HisF: hisF (NCHU2750_37630); imidazole glycerol-phosphate synthase subunit HisH: hisH (NCHU2750_37660).
6) D-erythro-1-(Imidazol-4-yl)glycerol 3-phosphate <=> 3-(Imidazol-4-yl)-2-oxopropyl phosphate. D-erythro-1-(Imidazol-4-yl)glycerol 3-phosphate <=> 3-(Imidazol-4-yl)-2-oxopropyl phosphate + H2O (R03457, EC 4.2.1.19). Catalysed by imidazoleglycerol-phosphate dehydratase: hisB (NCHU2750_37680).
7) 3-(Imidazol-4-yl)-2-oxopropyl phosphate <=> L-Histidinol phosphate. L-Histidinol phosphate + 2-Oxoglutarate <=> 3-(Imidazol-4-yl)-2-oxopropyl phosphate + L-Glutamate (R03243, EC 2.6.1.9). Catalysed by histidinol-phosphate aminotransferase: hisC (NCHU2750_08970), hisC (NCHU2750_33530), hisC (NCHU2750_44000).
8) L-Histidinol phosphate <=> L-Histidinol. L-Histidinol phosphate + H2O <=> L-Histidinol + Orthophosphate (R03013, EC 3.1.3.15). Catalysed by histidinol-phosphatase: NCHU2750_27850.
9) L-Histidinol <=> L-Histidinal. L-Histidinol + NAD+ <=> L-Histidinal + NADH + H+ (R03012, EC 1.1.1.23). Catalysed by histidinol dehydrogenase: hisD (NCHU2750_02210).
10) L-Histidinal <=> L-Histidine. L-Histidinal + H2O + NAD+ <=> L-Histidine + NADH + H+ (R01163, EC 1.1.1.23). Catalysed by histidinol dehydrogenase: hisD.

Reaction sequence 3
1) D-Glyceraldehyde 3-phosphate + Pyruvate <=> 1-Deoxy-D-xylulose 5-phosphate. Pyruvate + D-Glyceraldehyde 3-phosphate <=> 1-Deoxy-D-xylulose 5-phosphate + CO2 (R05636, EC 2.2.1.7). Catalysed by 1-deoxy-D-xylulose-5-phosphate synthase: dxs (NCHU2750_04750).
2) 1-Deoxy-D-xylulose 5-phosphate <=> 2-C-Methyl-D-erythritol 4-phosphate. 2-C-Methyl-D-erythritol 4-phosphate + NADP+ <=> 1-Deoxy-D-xylulose 5-phosphate + NADPH + H+ (R05688, EC 1.1.1.267). Catalysed by 1-deoxy-D-xylulose-5-phosphate reductoisomerase: dxr (NCHU2750_33870).
3) 2-C-Methyl-D-erythritol 4-phosphate <=> 4-(Cytidine 5'-diphospho)-2-C-methyl-D-erythritol. 2-C-Methyl-D-erythritol 4-phosphate + CTP <=> 4-(Cytidine 5'-diphospho)-2-C-methyl-D-erythritol + Diphosphate (R05633, EC 2.7.7.60). Catalysed by 2-C-methyl-D-erythritol 4-phosphate cytidylyltransferase / 2-C-methyl-D-erythritol 2,4-cyclodiphosphate synthase: ispD (NCHU2750_19860).
4) 4-(Cytidine 5'-diphospho)-2-C-methyl-D-erythritol <=> 2-Phospho-4-(cytidine 5'-diphospho)-2-C-methyl-D-erythritol. 4-(Cytidine 5'-diphospho)-2-C-methyl-D-erythritol + ATP <=> 2-Phospho-4-(cytidine 5'-diphospho)-2-C-methyl-D-erythritol + ADP (R05634, EC 2.7.1.148). Catalysed by 4-diphosphocytidyl-2-C-methyl-D-erythritol kinase: NCHU2750_04340.
5) 2-Phospho-4-(cytidine 5'-diphospho)-2-C-methyl-D-erythritol <=> 2-C-Methyl-D-erythritol 2,4-cyclodiphosphate. 2-Phospho-4-(cytidine 5'-diphospho)-2-C-methyl-D-erythritol <=> 2-C-Methyl-D-erythritol 2,4-cyclodiphosphate + CMP (R05637, EC 4.6.1.12). Catalysed by 2-C-methyl-D-erythritol 4-phosphate cytidylyltransferase / 2-C-methyl-D-erythritol 2,4-cyclodiphosphate synthase: ispD.
6) 2-C-Methyl-D-erythritol 2,4-cyclodiphosphate <=> 1-Hydroxy-2-methyl-2-butenyl 4-diphosphate. 2-C-Methyl-D-erythritol 2,4-cyclodiphosphate + 2 Reduced ferredoxin <=> 1-Hydroxy-2-methyl-2-butenyl 4-diphosphate + H2O + 2 Oxidized ferredoxin (R08689, EC 1.17.7.1). Catalysed by (E)-4-hydroxy-3-methylbut-2-enyl-diphosphate synthase: gcpE (NCHU2750_35470). Alternatively: 1-Hydroxy-2-methyl-2-butenyl 4-diphosphate + H2O + Oxidized flavodoxin <=> 2-C-Methyl-D-erythritol 2,4-cyclodiphosphate + Reduced flavodoxin (R10859, EC 1.17.7.3). Catalysed by (E)-4-hydroxy-3-methylbut-2-enyl-diphosphate synthase: gcpE.
7) 1-Hydroxy-2-methyl-2-butenyl 4-diphosphate <=> Isopentenyl diphosphate. 1-Hydroxy-2-methyl-2-butenyl 4-diphosphate + 2 Reduced ferredoxin + 2 H+ <=> Isopentenyl diphosphate + 2 Oxidized ferredoxin + H2O (R05884, EC 1.17.7.4). Catalysed by 4-hydroxy-3-methylbut-2-en-1-yl diphosphate reductase: ispH (NCHU2750_05170).
8) Isopentenyl diphosphate <=> Dimethylallyl diphosphate (R01123, EC 5.3.3.2). Catalysed by isopentenyl-diphosphate Delta-isomerase: idi (NCHU2750_44540).

Reaction sequence 4
1) Glycine <=> 5-Aminolevulinate. Succinyl-CoA + Glycine <=> 5-Aminolevulinate + CoA + CO2 (R00830, EC 2.3.1.37). Catalysed by 5-aminolevulinate synthase: hemA (NCHU2750_33880).
2) 5-Aminolevulinate <=> Porphobilinogen. 2 5-Aminolevulinate <=> Porphobilinogen + 2 H2O (R00036, EC 4.2.1.24). Catalysed by porphobilinogen synthase: hemB (NCHU2750_10860).
3) Porphobilinogen <=> Hydroxymethylbilane. 4 Porphobilinogen + H2O <=> Hydroxymethylbilane + 4 Ammonia (R00084, EC 2.5.1.61). Catalysed by hydroxymethylbilane synthase: hemC (NCHU2750_34360).
4) Hydroxymethylbilane <=> Uroporphyrinogen III. Hydroxymethylbilane <=> Uroporphyrinogen III + H2O (R03165, EC 4.2.1.75). Catalysed by uroporphyrinogen-III synthase: hemD (NCHU2750_34370).
5) Uroporphyrinogen III <=> Coproporphyrinogen III. Uroporphyrinogen III <=> Coproporphyrinogen III + 4 CO2 (R03197, EC 4.1.1.37). Catalysed by uroporphyrinogen decarboxylase: hemE (NCHU2750_37230).
6) Coproporphyrinogen III <=> Protoporphyrinogen IX. Coproporphyrinogen III + Oxygen <=> Protoporphyrinogen IX + 2 CO2 + 2 H2O (R03220, EC 1.3.3.3). Catalysed by coproporphyrinogen III oxidase: hemF (NCHU2750_23050).
7) Protoporphyrinogen IX <=> Protoporphyrin. Protoporphyrinogen IX + 3 Oxygen <=> Protoporphyrin + 3 Hydrogen peroxide (R03222, EC 1.3.3.4). Catalysed by protoporphyrinogen/coproporphyrinogen III oxidase: NCHU2750_24510.
8) Protoporphyrin <=> Heme. Protoporphyrin + Fe2+ <=> Heme + 2 H+ (R00310, EC 4.98.1.1). Catalysed by protoporphyrin/coproporphyrin ferrochelatase: hemH (NCHU2750_27600).

Reaction sequence 5
1) Phosphoenolpyruvate + D-Erythrose 4-phosphate <=> 2-Dehydro-3-deoxy-D-arabino-heptonate 7-phosphate. Phosphoenolpyruvate + D-Erythrose 4-phosphate + H2O <=> 2-Dehydro-3-deoxy-D-arabino-heptonate 7-phosphate + Orthophosphate (R01826, EC 2.5.1.54). Catalysed by 3-deoxy-7-phosphoheptulonate synthase: NCHU2750_17170.
2) 2-Dehydro-3-deoxy-D-arabino-heptonate 7-phosphate <=> 3-Dehydroquinate. 2-Dehydro-3-deoxy-D-arabino-heptonate 7-phosphate <=> 3-Dehydroquinate + Orthophosphate (R03083, EC 4.2.3.4). Catalysed by 3-dehydroquinate synthase: aroB (NCHU2750_33680).
3) 3-Dehydroquinate <=> 3-Dehydroshikimate. 3-Dehydroquinate <=> 3-Dehydroshikimate + H2O (R03084, EC 4.2.1.10). Catalysed by 3-dehydroquinate dehydratase II: aroQ (NCHU2750_13460).
4) 3-Dehydroshikimate <=> Shikimate. Shikimate + NADP+ <=> 3-Dehydroshikimate + NADPH + H+ (R02413, EC 1.1.1.25). Catalysed by shikimate dehydrogenase: aroE (NCHU2750_37260).
5) Shikimate <=> Shikimate 3-phosphate. ATP + Shikimate <=> ADP + Shikimate 3-phosphate (R02412, EC 2.7.1.71). Catalysed by shikimate kinase: aroK (NCHU2750_33690).
6) Shikimate 3-phosphate <=> 5-O-(1-Carboxyvinyl)-3-phosphoshikimate. Phosphoenolpyruvate + Shikimate 3-phosphate <=> Orthophosphate + 5-O-(1-Carboxyvinyl)-3-phosphoshikimate (R03460, EC 2.5.1.19). Catalysed by 3-phosphoshikimate 1-carboxyvinyltransferase: aroA (NCHU2750_38640).
7) 5-O-(1-Carboxyvinyl)-3-phosphoshikimate <=> Chorismate. 5-O-(1-Carboxyvinyl)-3-phosphoshikimate <=> Chorismate + Orthophosphate (R01714, EC 4.2.3.5). Catalysed by chorismate synthase: aroC (NCHU2750_04950).

Reaction sequence 6
1) Chorismate <=> Anthranilate. Chorismate + Ammonia <=> Anthranilate + Pyruvate + H2O (R00985, EC 4.1.3.27). Catalysed by anthranilate synthase: trpE(G) (NCHU2750_23840). Alternatively: Chorismate + L-Glutamine <=> Anthranilate + Pyruvate + L-Glutamate (R00986, EC 4.1.3.27). Catalysed by anthranilate synthase: trpE(G).
2) Anthranilate <=> N-(5-Phospho-D-ribosyl)anthranilate. N-(5-Phospho-D-ribosyl)anthranilate + Diphosphate <=> Anthranilate + 5-Phospho-alpha-D-ribose 1-diphosphate (R01073, EC 2.4.2.18). Catalysed by anthranilate phosphoribosyltransferase: trpD (NCHU2750_18960).
3) N-(5-Phospho-D-ribosyl)anthranilate <=> 1-(2-Carboxyphenylamino)-1-deoxy-D-ribulose 5-phosphate (R03509, EC 5.3.1.24). Catalysed by phosphoribosylanthranilate isomerase: trpF (NCHU2750_37410).
4) 1-(2-Carboxyphenylamino)-1-deoxy-D-ribulose 5-phosphate <=> Indoleglycerol phosphate. 1-(2-Carboxyphenylamino)-1-deoxy-D-ribulose 5-phosphate <=> Indoleglycerol phosphate + CO2 + H2O (R03508, EC 4.1.1.48). Catalysed by indole-3-glycerol phosphate synthase: trpC (NCHU2750_18970).
5) Indoleglycerol phosphate <=> L-Tryptophan. L-Serine + Indoleglycerol phosphate <=> L-Tryptophan + D-Glyceraldehyde 3-phosphate + H2O (R02722, EC 4.2.1.20). Catalysed by tryptophan synthase alpha chain: trpA (NCHU2750_37430); tryptophan synthase beta chain: trpB (NCHU2750_37420).

Reaction sequence 7
1) Acetyl-CoA + Oxaloacetate <=> Citrate. Citrate + CoA <=> Acetyl-CoA + H2O + Oxaloacetate (R00351, EC 2.3.3.1). Catalysed by citrate synthase: gltA (NCHU2750_20040).
2) Citrate <=> cis-Aconitate. Citrate <=> cis-Aconitate + H2O (R01325, EC 4.2.1.3). Catalysed by aconitate hydratase: acnA (NCHU2750_34740); aconitate hydratase 2 / 2-methylisocitrate dehydratase: acnB (NCHU2750_43220).
3) cis-Aconitate <=> Isocitrate. Isocitrate <=> cis-Aconitate + H2O (R01900, EC 4.2.1.3). Catalysed by aconitate hydratase: acnA; aconitate hydratase 2 / 2-methylisocitrate dehydratase: acnB.
4) Isocitrate <=> Glyoxylate. Isocitrate <=> Succinate + Glyoxylate (R00479, EC 4.1.3.1). Catalysed by isocitrate/methylisocitrate lyase: aceA (NCHU2750_03150).
5) Acetyl-CoA + Glyoxylate <=> (S)-Malate. (S)-Malate + CoA <=> Acetyl-CoA + H2O + Glyoxylate (R00472, EC 2.3.3.9). Catalysed by malate synthase: aceB (NCHU2750_37740), aceB (NCHU2750_51010).
6) (S)-Malate <=> Oxaloacetate. (S)-Malate + NAD+ <=> Oxaloacetate + NADH + H+ (R00342, EC 1.1.1.37). Catalysed by malate dehydrogenase: mdh (NCHU2750_34220).

Reaction sequence 8
1) L-Aspartate <=> 4-Phospho-L-aspartate. ATP + L-Aspartate <=> ADP + 4-Phospho-L-aspartate (R00480, EC 2.7.2.4). Catalysed by aspartate kinase: lysC (NCHU2750_32870).
2) 4-Phospho-L-aspartate <=> L-Aspartate 4-semialdehyde. L-Aspartate 4-semialdehyde + Orthophosphate + NADP+ <=> 4-Phospho-L-aspartate + NADPH + H+ (R02291, EC 1.2.1.11). Catalysed by aspartate-semialdehyde dehydrogenase: asd (NCHU2750_36960).
3) L-Aspartate 4-semialdehyde <=> L-Homoserine. L-Homoserine + NAD+ <=> L-Aspartate 4-semialdehyde + NADH + H+ (R01773, EC 1.1.1.3). Catalysed by homoserine dehydrogenase: hom (NCHU2750_15610). Alternatively: L-Homoserine + NADP+ <=> L-Aspartate 4-semialdehyde + NADPH + H+ (R01775, EC 1.1.1.3). Catalysed by homoserine dehydrogenase: hom.
4) L-Homoserine <=> O-Phospho-L-homoserine. ATP + L-Homoserine <=> ADP + O-Phospho-L-homoserine (R01771, EC 2.7.1.39). Catalysed by homoserine kinase type II: thrB (NCHU2750_05180).
5) O-Phospho-L-homoserine <=> L-Threonine. O-Phospho-L-homoserine + H2O <=> L-Threonine + Orthophosphate (R01466, EC 4.2.3.1). Catalysed by threonine synthase: thrC (NCHU2750_05310).

Reaction sequence 9
1) D-Glucose 1-phosphate <=> ADP-glucose. ATP + D-Glucose 1-phosphate <=> Diphosphate + ADP-glucose (R00948, EC 2.7.7.27). Catalysed by glucose-1-phosphate adenylyltransferase: glgC (NCHU2750_28690).
2) ADP-glucose <=> Amylose. ADP-glucose + Amylose <=> ADP + Amylose (R02421, EC 2.4.1.21). Catalysed by starch synthase: glgA (NCHU2750_28700), glgA (NCHU2750_30290).
3) Amylose <=> Starch (R02110, EC 2.4.1.18). Catalysed by 1,4-alpha-glucan branching enzyme: glgB (NCHU2750_04880), glgB (NCHU2750_28680).
4) Starch <=> Maltodextrin. Starch + n H2O <=> (n+1) Maltodextrin (R11261, EC 3.2.1.68). Catalysed by isoamylase: glgX (NCHU2750_30330).
5) Maltodextrin <=> 1-alpha-D-[(1->4)-alpha-D-Glucosyl](n-1)-alpha-D-glucopyranoside (R01824, EC 5.4.99.15). Catalysed by (1->4)-alpha-D-glucan 1-alpha-D-glucosylmutase: treY (NCHU2750_26560).
6) 1-alpha-D-[(1->4)-alpha-D-Glucosyl](n-1)-alpha-D-glucopyranoside <=> alpha,alpha-Trehalose. 1-alpha-D-[(1->4)-alpha-D-Glucosyl](n-1)-alpha-D-glucopyranoside + H2O <=> alpha,alpha-Trehalose + Maltodextrin (R11256, EC 3.2.1.141). Catalysed by maltooligosyltrehalose trehalohydrolase: treZ (NCHU2750_26550).

Reaction sequence 10
1) 3-Methyl-2-oxobutanoic acid + Acetyl-CoA <=> alpha-Isopropylmalate. alpha-Isopropylmalate + CoA <=> Acetyl-CoA + 3-Methyl-2-oxobutanoic acid + H2O (R01213, EC 2.3.3.13). Catalysed by 2-isopropylmalate synthase: leuA (NCHU2750_09710), leuA (NCHU2750_23270).
2) alpha-Isopropylmalate <=> (2R,3S)-3-Isopropylmalate. alpha-Isopropylmalate <=> 2-Isopropylmaleate + H2O (R03968, EC 4.2.1.33). Catalysed by 3-isopropylmalate/(R)-2-methylmalate dehydratase large subunit: leuC (NCHU2750_35030); 3-isopropylmalate/(R)-2-methylmalate dehydratase small subunit: leuD (NCHU2750_36920). Then: (2R,3S)-3-Isopropylmalate <=> 2-Isopropylmaleate + H2O (R04001, EC 4.2.1.33). Catalysed by 3-isopropylmalate/(R)-2-methylmalate dehydratase large subunit: leuC; 3-isopropylmalate/(R)-2-methylmalate dehydratase small subunit: leuD.
3) (2R,3S)-3-Isopropylmalate => 4-Methyl-2-oxopentanoate. (2R,3S)-3-Isopropylmalate + NAD+ <=> (2S)-2-Isopropyl-3-oxosuccinate + NADH + H+ (R04426, EC 1.1.1.85). Catalysed by 3-isopropylmalate dehydrogenase: leuB (NCHU2750_36930), leuB (NCHU2750_42790). Then: 4-Methyl-2-oxopentanoate + CO2 <=> (2S)-2-Isopropyl-3-oxosuccinate (R01652). Non-enzymatic.

Reaction sequence 11
1) L-Serine <=> O-Acetyl-L-serine. L-Serine + Acetyl-CoA <=> O-Acetyl-L-serine + CoA (R00586, EC 2.3.1.30). Catalysed by serine O-acetyltransferase: cysE (NCHU2750_20300).
2) O-Acetyl-L-serine + Hydrogen sulfide <=> L-Cysteine. O-Acetyl-L-serine + Hydrogen sulfide <=> L-Cysteine + Acetate (R00897, EC 2.5.1.47). Catalysed by cysteine synthase: cysK (NCHU2750_14530), cysK (NCHU2750_40920).

Reaction sequence 12 (genes listed for only part of it)
1) Dimethylallyl diphosphate + Isopentenyl diphosphate <=> Geranyl diphosphate. Dimethylallyl diphosphate + Isopentenyl diphosphate <=> Diphosphate + Geranyl diphosphate (R01658, EC 2.5.1.1). Catalysed by farnesyl diphosphate synthase: ispA (NCHU2750_35420).
2) Geranyl diphosphate + Isopentenyl diphosphate <=> trans,trans-Farnesyl diphosphate. Geranyl diphosphate + Isopentenyl diphosphate <=> Diphosphate + trans,trans-Farnesyl diphosphate (R02003, EC 2.5.1.10). Catalysed by farnesyl diphosphate synthase: ispA.
3) trans,trans-Farnesyl diphosphate + Isopentenyl diphosphate <=> Geranylgeranyl diphosphate. Reaction R02061. No gene is listed for this step.

Reaction sequence 13 (genes listed for only part of it)
1) L-Glutamate <=> L-Glutamyl-tRNA(Glu). tRNA(Glu) + L-Glutamate + ATP <=> L-Glutamyl-tRNA(Glu) + Diphosphate + AMP (R05578, EC 6.1.1.17). Catalysed by glutamyl-tRNA synthetase: gltX (NCHU2750_29490).
2) L-Glutamyl-tRNA(Glu) <=> (S)-4-Amino-5-oxopentanoate. Reaction R04109. No gene is listed for this step.
3) (S)-4-Amino-5-oxopentanoate <=> 5-Aminolevulinate. Reaction R02272. No gene is listed for this step.
4) 5-Aminolevulinate <=> Porphobilinogen. Reaction R00036 (hemB), as in step 2 of reaction sequence 4.
5) Porphobilinogen <=> Hydroxymethylbilane. Reaction R00084 (hemC), as in step 3 of reaction sequence 4.
6) Hydroxymethylbilane <=> Uroporphyrinogen III. Reaction R03165 (hemD), as in step 4 of reaction sequence 4.
7) Uroporphyrinogen III <=> Coproporphyrinogen III. Reaction R03197 (hemE), as in step 5 of reaction sequence 4.
8) Coproporphyrinogen III <=> Protoporphyrinogen IX. Reaction R03220 (hemF), as in step 6 of reaction sequence 4. Alternatively: Coproporphyrinogen III + 2 S-Adenosyl-L-methionine <=> Protoporphyrinogen IX + 2 CO2 + 2 L-Methionine + 2 5'-Deoxyadenosine (R06895, EC 1.3.98.3). Catalysed by oxygen-independent coproporphyrinogen III oxidase: hemN (NCHU2750_15960).
9) Protoporphyrinogen IX => Protoporphyrin. Reaction R03222 (NCHU2750_24510), as in step 7 of reaction sequence 4. Alternatively: Protoporphyrinogen IX + 3 Acceptor <=> Protoporphyrin + 3 Reduced acceptor (R12605, EC 1.3.99.-). Catalysed by protoporphyrinogen IX oxidase: NCHU2750_37220.
10) Protoporphyrin <=> Heme. Reaction R00310 (hemH), as in step 8 of reaction sequence 4.

Reaction sequence 14 (genes listed for only part of it)
1) GTP <=> 2,5-Diamino-6-(5-phospho-D-ribosylamino)pyrimidin-4(3H)-one. GTP + 4 H2O <=> Formate + 2,5-Diamino-6-(5-phospho-D-ribosylamino)pyrimidin-4(3H)-one + 2 Orthophosphate (R00425, EC 3.5.4.25). Catalysed by 3,4-dihydroxy 2-butanone 4-phosphate synthase / GTP cyclohydrolase II: NCHU2750_04940.
2) 2,5-Diamino-6-(5-phospho-D-ribosylamino)pyrimidin-4(3H)-one <=> 5-Amino-6-(5'-phosphoribosylamino)uracil. 2,5-Diamino-6-(5-phospho-D-ribosylamino)pyrimidin-4(3H)-one + H2O <=> 5-Amino-6-(5'-phosphoribosylamino)uracil + Ammonia (R03459, EC 3.5.4.26). Catalysed by diaminohydroxyphosphoribosylaminopyrimidine deaminase / 5-amino-6-(5-phosphoribosylamino)uracil reductase: ribD (NCHU2750_10990).
3) 5-Amino-6-(5'-phosphoribosylamino)uracil <=> 5-Amino-6-(5'-phospho-D-ribitylamino)uracil. 5-Amino-6-(5'-phospho-D-ribitylamino)uracil + NADP+ <=> 5-Amino-6-(5'-phosphoribosylamino)uracil + NADPH + H+ (R03458, EC 1.1.1.193). Catalysed by diaminohydroxyphosphoribosylaminopyrimidine deaminase / 5-amino-6-(5-phosphoribosylamino)uracil reductase: ribD.
4) 5-Amino-6-(5'-phospho-D-ribitylamino)uracil <=> 5-Amino-6-(1-D-ribitylamino)uracil. Reaction R07280. No gene is listed for this step.
5) New starting compound: D-Ribulose 5-phosphate <=> L-3,4-Dihydroxybutan-2-one 4-phosphate. D-Ribulose 5-phosphate <=> L-3,4-Dihydroxybutan-2-one 4-phosphate + Formate (R07281, EC 4.1.99.12). Catalysed by 3,4-dihydroxy 2-butanone 4-phosphate synthase / GTP cyclohydrolase II: NCHU2750_04940.
6) 5-Amino-6-(1-D-ribitylamino)uracil + L-3,4-Dihydroxybutan-2-one 4-phosphate <=> 6,7-Dimethyl-8-(D-ribityl)lumazine. 5-Amino-6-(1-D-ribitylamino)uracil + L-3,4-Dihydroxybutan-2-one 4-phosphate <=> 6,7-Dimethyl-8-(D-ribityl)lumazine + 2 H2O + Orthophosphate (R04457, EC 2.5.1.78). Catalysed by 6,7-dimethyl-8-ribityllumazine synthase: ribH (NCHU2750_11020).
7) 6,7-Dimethyl-8-(D-ribityl)lumazine <=> Riboflavin. 2 6,7-Dimethyl-8-(D-ribityl)lumazine <=> Riboflavin + 5-Amino-6-(1-D-ribitylamino)uracil (R00066, EC 2.5.1.9). Catalysed by riboflavin synthase: ribE (NCHU2750_11000).
8) Riboflavin <=> FMN. ATP + Riboflavin <=> ADP + FMN (R00549, EC 2.7.1.26). Catalysed by riboflavin kinase / FMN adenylyltransferase: ribF (NCHU2750_03880).
9) FMN <=> FAD. ATP + FMN <=> Diphosphate + FAD (R00161, EC 2.7.7.2). Catalysed by riboflavin kinase / FMN adenylyltransferase: ribF.

Reaction sequence 15 (genes listed for only part of it)
1) L-Aspartate <=> 4-Phospho-L-aspartate. Reaction R00480 (lysC), as in step 1 of reaction sequence 8.
2) 4-Phospho-L-aspartate <=> L-Aspartate 4-semialdehyde. Reaction R02291 (asd), as in step 2 of reaction sequence 8.
3) L-Aspartate 4-semialdehyde <=> (2S,4S)-4-Hydroxy-2,3,4,5-tetrahydrodipicolinate. L-Aspartate 4-semialdehyde + Pyruvate <=> (2S,4S)-4-Hydroxy-2,3,4,5-tetrahydrodipicolinate + H2O (R10147, EC 4.3.3.7). Catalysed by 4-hydroxy-tetrahydrodipicolinate synthase: dapA (NCHU2750_08220), dapA (NCHU2750_09070), dapA (NCHU2750_31530), dapA (NCHU2750_32700), dapA (NCHU2750_42480), dapA (NCHU2750_48600), dapA (NCHU2750_50890).
4) (2S,4S)-4-Hydroxy-2,3,4,5-tetrahydrodipicolinate <=> 2,3,4,5-Tetrahydrodipicolinate. 2,3,4,5-Tetrahydrodipicolinate + NAD+ + H2O <=> (2S,4S)-4-Hydroxy-2,3,4,5-tetrahydrodipicolinate + NADH + H+ (R04198, EC 1.17.1.8). Catalysed by 4-hydroxy-tetrahydrodipicolinate reductase: dapB (NCHU2750_39320). Alternatively: 2,3,4,5-Tetrahydrodipicolinate + NADP+ + H2O <=> (2S,4S)-4-Hydroxy-2,3,4,5-tetrahydrodipicolinate + NADPH + H+ (R04199, EC 1.17.1.8). Catalysed by 4-hydroxy-tetrahydrodipicolinate reductase: dapB.
5) 2,3,4,5-Tetrahydrodipicolinate <=> LL-2,6-Diaminoheptanedioate. Reaction R07613. No gene is listed for this step.
6) LL-2,6-Diaminoheptanedioate <=> meso-2,6-Diaminoheptanedioate (R02735, EC 5.1.1.7). Catalysed by diaminopimelate epimerase: dapF (NCHU2750_34850).
7) meso-2,6-Diaminoheptanedioate <=> L-Lysine. meso-2,6-Diaminoheptanedioate <=> L-Lysine + CO2 (R00451, EC 4.1.1.20). Catalysed by diaminopimelate decarboxylase: lysA (NCHU2750_33390).

Reaction sequence 16 (genes listed for only part of it)
1) Chorismate <=> 4-Hydroxybenzoate. Reaction R01302. No gene is listed for this step.
2) 4-Hydroxybenzoate + all-trans-Polyprenyl diphosphate <=> 4-Hydroxy-3-polyprenylbenzoate. all-trans-Polyprenyl diphosphate + 4-Hydroxybenzoate <=> 4-Hydroxy-3-polyprenylbenzoate + Diphosphate (R05000, EC 2.5.1.39). Catalysed by 4-hydroxybenzoate polyprenyltransferase: ubiA (NCHU2750_04590).
3) 4-Hydroxy-3-polyprenylbenzoate <=> 2-Polyprenylphenol. 2-Polyprenylphenol + CO2 <=> 4-Hydroxy-3-polyprenylbenzoate (R04985, EC 4.1.1.98). Catalysed by 4-hydroxy-3-polyprenylbenzoate decarboxylase: ubiD (NCHU2750_38070); flavin prenyltransferase: ubiX (NCHU2750_44570).
4) 2-Polyprenylphenol <=> 2-Polyprenyl-6-hydroxyphenol. 2-Polyprenylphenol + Prephenate + Acceptor <=> 2-Polyprenyl-6-hydroxyphenol + Phenylpyruvate + CO2 + Reduced acceptor (R13439, EC 1.97.1.15). Catalysed by 2-(all-trans-polyprenyl)phenol 6-hydroxylase (prephenate) UbiU: NCHU2750_38090; 2-(all-trans-polyprenyl)phenol 6-hydroxylase (prephenate) UbiV: NCHU2750_38100.
5) 2-Polyprenyl-6-hydroxyphenol <=> 2-Polyprenyl-6-methoxyphenol. 2-Polyprenyl-6-hydroxyphenol + S-Adenosyl-L-methionine <=> 2-Polyprenyl-6-methoxyphenol + S-Adenosyl-L-homocysteine (R08769, EC 2.1.1.222). Catalysed by 2-polyprenyl-6-hydroxyphenyl methylase / 3-demethylubiquinone-9 3-methyltransferase: ubiG (NCHU2750_32900).
6) 2-Polyprenyl-6-methoxyphenol <=> 2-Methoxy-6-all-trans-polyprenyl-1,4-benzoquinol. 2-Polyprenyl-6-methoxyphenol + Prephenate + Acceptor <=> 2-Methoxy-6-all-trans-polyprenyl-1,4-benzoquinol + Phenylpyruvate + CO2 + Reduced acceptor (R13440, EC 1.97.1.15). Catalysed by 2-(all-trans-polyprenyl)phenol 6-hydroxylase (prephenate) UbiU: NCHU2750_38090; 2-(all-trans-polyprenyl)phenol 6-hydroxylase (prephenate) UbiV: NCHU2750_38100.
7) 2-Methoxy-6-all-trans-polyprenyl-1,4-benzoquinol <=> 5-Methoxy-2-methyl-3-(all-trans-polyprenyl)benzene-1,4-diol. S-Adenosyl-L-methionine + 2-Methoxy-6-all-trans-polyprenyl-1,4-benzoquinol <=> S-Adenosyl-L-homocysteine + 5-Methoxy-2-methyl-3-(all-trans-polyprenyl)benzene-1,4-diol (R09737, EC 2.1.1.201). Catalysed by demethylmenaquinone methyltransferase / 2-methoxy-6-polyprenyl-1,4-benzoquinol methylase: ubiE (NCHU2750_41110).

Name of this pathway: Biosynthesis of secondary metabolites - Neorhizobium sp. NCHU2750
KEGG pathway nen01110
Class: Pathway map
